One subsystem of SRR9221901.asm1 (Gibbons-Lab/2021_microbiome_course_data), a genome-scale metabolic model of an organism or community that the file does not name: 6 reactions and 2 genes.
The model file names no subsystems; reactions are grouped by the subsystem or pathway that their identifiers have in BiGG, VMH, KEGG or MetaCyc, so a group may be only a fragment of its pathway.

1. HMEDS
   2-C-methyl-D-erythritol 2,4-cyclodiphosphate + 2 Reduced ferredoxin -> 2 Oxidized ferredoxin + H2O + Hmbpp c  (cytosol)
   Genes: k141_25_28

2. HMEDR
   2 H+ + Hmbpp c + Nicotinamide adenine dinucleotide - reduced -> H2O + Isopentenyl diphosphate + Nicotinamide adenine dinucleotide  (cytosol)

3. Decaprenyl synthase, EC 2.5.1.91
   Farnesyl diphosphate + 7 Isopentenyl diphosphate -> All trans Decaprenyl diphosphate + 7 Diphosphate  (cytosol)
   Genes: k141_25_32

4. Undecaprenyl-diphosphate synthase
   All trans Decaprenyl diphosphate + Isopentenyl diphosphate + H+ -> Diphosphate + Undecaprenyl diphosphate  (cytosol)
   Genes: k141_25_32

5. IPDPUDCT
   Geranylgeranyl diphosphate + 7 Isopentenyl diphosphate + H+ -> 7 Diphosphate + Undecaprenyl diphosphate  (cytosol)
   Genes: k141_25_32

6. 2C-methyl-D-erythritol 2,4 cyclodiphosphate dehydratase
   2-C-methyl-D-erythritol 2,4-cyclodiphosphate + H+ -> 1-hydroxy-2-methyl-2-(E)-butenyl 4-diphosphate + H2O  (cytosol)
   Genes: k141_25_28

Subsystem: Polyprenyl Metabolism